Lactobacillus reuteri strain I49 (Tjmoutinho/Lactobacillus): Porphyrin and chlorophyll metabolism
Organism: Limosilactobacillus reuteri
15 reactions and 3 genes.
The model file names no subsystems; reactions are grouped by the subsystem or pathway that their identifiers have in BiGG, VMH, KEGG or MetaCyc, so a group may be only a fragment of its pathway.

reaction | equation | compartment | EC | gene rule | PMID
L-Glutamate:tRNA(Glu) ligase (AMP-forming) | ATP + L-Glutamate + tRNA-Glu => PPi + AMP + H+ + L-Glutamyl-tRNA-Glu | cytosol | 6.1.1.17, 6.1.1.24 | 1598_._349_._peg_._1841 | -
protoheme ferro-lyase (protoporphyrin-forming) | Protoporphyrin + Fe2+ <=> Heme + 2 H+ | cytosol | 4.99.1.1 | 1598_._349_._peg_._1499 | -
Protoporphyrinogen-IX:oxygen oxidoreductase | 6 H2O + 2 Protoporphyrin => 3 O2 + 2 ProtoporphyrinogenIX | cytosol | 1.3.3.4 | - | -
Coproporphyrinogen:oxygen oxidoreductase(decarboxylating) | 2 H2O + 2 CO2 + ProtoporphyrinogenIX => O2 + 2 H+ + CoproporphyrinogenIII | cytosol | 1.3.3.3 | - | -
Uroporphyrinogen-III carboxy-lyase | 4 CO2 + CoproporphyrinogenIII => 4 H+ + UroporphyrinogenIII | cytosol | 4.1.1.37 | - | -
S-Adenosyl-L-methionine:uroporphyrin-III C-methyltransferase | 2 S-Adenosyl-L-methionine + UroporphyrinogenIII => 2 S-Adenosyl-homocysteine + H+ + Precorrin 2 | cytosol | 2.1.1.107 | - | -
S-Adenosyl-L-methionine:uroporphyrin-III C-methyltransferase | NAD + Precorrin 2 => NADH + 2 H+ + Sirohydrochlorin | cytosol | 1.3.1.76 | - | -
S-Adenosyl-L-methionine:uroporphyrin-III C-methyltransferase | Sirohydrochlorin + Fe2+ => 2 H+ + Siroheme | cytosol | 4.99.1.4 | - | -
Nicotinate-nucleotide:dimethylbenzimidazole phospho-D-ribosyltransferase | Nicotinate ribonucleotide + Dimethylbenzimidazole => H+ + Niacin + alpha-Ribazole 5'-phosphate | cytosol | 2.4.2.21 | - | -
alpha-ribazole 5-phosphate phosphatase | H2O + alpha-Ribazole 5'-phosphate => Phosphate + alpha-Ribazole | cytosol | 3.1.3.73 | - | -
Adenosylcobalamin 5'-phosphate synthase | alpha-Ribazole + Adenosylcobinamide-GDP => H+ + GMP + Calomide | cytosol | 2.7.8.26 | - | -
ATP:cobinamide Cobeta-adenosyltransferase | ATP + H+ + Cobinamide => Triphosphate + Adenosyl cobinamide | cytosol | 2.5.1.17 | - | -
Adenosyl cobinamide kinase | ATP + Adenosyl cobinamide <=> ADP + H+ + Adenosyl cobinamide phosphate | cytosol | 2.7.1.156 | 1598_._349_._peg_._562 | -
rxn04413 | GTP + Adenosyl cobinamide <=> GDP + H+ + Adenosyl cobinamide phosphate | cytosol | 2.7.1.156 | 1598_._349_._peg_._562 | -
Adenosyl cobinamide phosphate guanyltransferase | GTP + Adenosyl cobinamide phosphate => PPi + H+ + Adenosylcobinamide-GDP | cytosol | 2.7.7.62 | - | -

Genes: 1598_._349_._peg_._1841, 1598_._349_._peg_._562, 1598_._349_._peg_._1499